# De Novo Triacylglycerol Biosynthesis TG(22:0/12:0/a-13:0) (SMP0106053, PW107094)

Organism: Rattus norvegicus
Category: Metabolic

## Description
A triglyceride (TG, triacylglycerol, TAG, or triacylglyceride) is an ester derived from glycerol and three fatty acids. Triglycerides are the main constituents of body fat in humans and other animals, as well as vegetable fat. They are also present in the blood to enable the bidirectional transference of adipose fat and blood glucose from the liver, and are a major component of human skin oils (Wikipedia). De novo biosynthesis of triglycerides is also known as the phosphatidic acid pathway, and it is mainly associated with the liver and adipose tissue. All membrane-localized enzymes are coloured dark green in the image. First, dihydroxyacetone phosphate (or glycerone phosphate) from glycolysis is used by the cytosolic enzyme glycerol-3-phosphate dehydrogenase [NAD(+)] to synthesize sn-glycerol 3-phosphate. Second, the mitochondrial outer membrane enzyme glycerol-3-phosphate acyltransferase esterifies an acyl-group to the sn-1 position of sn-glycerol 3-phosphate to form 1-acyl-sn-glycerol 3-phosphate (lysophosphatidic acid or LPA). The next three steps are localized to the endoplasmic reticulum membrane. The enzyme 1-acyl-sn-glycerol-3-phosphate acyltransferase converts LPA into phosphatidic acid (1,2-diacyl-sn-glycerol 3-phosphate) by esterifying an acyl-group to the sn-2 position of the glycerol backbone. Next, magnesium-dependent phosphatidate phosphatase catalyzes the conversion of phosphatidic acid into diacylglycerol. Last, the enzyme diacylglycerol O-acyltransferase synthesizes triacylglycerol from diacylglycerol and a fatty acyl-CoA.

## Steps
1. NADH + Dihydroxyacetone phosphate + Hydrogen Ion => NAD + Glycerol 3-phosphate; enzyme: Glycerol-3-phosphate dehydrogenase [NAD(+)], cytoplasmic (Gpd1l)
2. Docosanoyl-CoA + Glycerol 3-phosphate => Coenzyme A + LPA(22:0/0:0); enzyme: Glycerol-3-phosphate acyltransferase 2, mitochondrial (Gpat2)
3. Transport: LPA(22:0/0:0) [Mitochondrial Outer Membrane] => LPA(22:0/0:0) [Endoplasmic Reticulum Membrane]
4. Lauroyl-CoA + LPA(22:0/0:0) => Coenzyme A + PA(22:0/12:0); enzyme: 1-acylglycerol-3-phosphate O-acyltransferase 1
5. Water + PA(22:0/12:0) => DG(22:0/12:0/0:0) + Phosphate; enzyme: Lipin 2
6. Anteisotridecanoyl-CoA + DG(22:0/12:0/0:0) => Coenzyme A + TG(22:0/12:0/a-13:0); enzyme: Diacylglycerol O-acyltransferase (Dgat1)

## Linked pathways
Glycolysis via Dihydroxyacetone phosphate

## Proteins
Glycerol-3-phosphate dehydrogenase [NAD(+)] (Gpd1l, D3ZAP9); Glycerol-3-phosphate acyltransferase 2, mitochondrial (Gpat2, D3ZI76); 1-acylglycerol-3-phosphate O-acyltransferase 1; Lipin 2; Diacylglycerol O-acyltransferase 1 (Dgat1, Q9ERM3)

## Metabolites
Anteisotridecanoyl-CoA; Coenzyme A; DG(22:0/12:0/0:0); Dihydroxyacetone phosphate; Docosanoyl-CoA; Glycerol 3-phosphate; Hydrogen Ion; LPA(22:0/0:0); Lauroyl-CoA; NAD; NADH; PA(22:0/12:0); Phosphate; TG(22:0/12:0/a-13:0); Water